# Valine, leucine and isoleucine biosynthesis - Cyanobacterium sp. IPPAS B-1200
KEGG pathway cyr00290
Organism: Cyanobacterium sp. IPPAS B-1200 (Prokaryotes > Bacteria > Cyanobacteriota > Cyanobacterium)
The steps and any description are KEGG's general ones. This genome's genes are matched to them by orthology.
Only part of this genome's gene assignments is listed here.
Class: Metabolism > Amino acid metabolism

Valine/isoleucine biosynthesis, pyruvate => valine / 2-oxobutanoate => isoleucine (module M00019, complete in this genome):
1) Pyruvate => (S)-2-Acetolactate. (S)-2-Acetolactate + CO2 <=> 2 Pyruvate (R00226, EC 2.2.1.6). Catalysed by acetolactate synthase I/III small subunit: ilvN (A5482_013655).
2) (S)-2-Acetolactate <=> 3-Hydroxy-3-methyl-2-oxobutanoic acid (R05071, EC 1.1.1.86). Catalysed by ketol-acid reductoisomerase: ilvC (A5482_004090).
3) 3-Hydroxy-3-methyl-2-oxobutanoic acid <=> (R)-2,3-Dihydroxy-3-methylbutanoate. (R)-2,3-Dihydroxy-3-methylbutanoate + NADP+ <=> 3-Hydroxy-3-methyl-2-oxobutanoic acid + NADPH + H+ (R04440, EC 1.1.1.86). Catalysed by ketol-acid reductoisomerase: ilvC.
  Alternative to steps 2-3: (S)-2-Acetolactate => (R)-2,3-Dihydroxy-3-methylbutanoate. (R)-2,3-Dihydroxy-3-methylbutanoate + NADP+ <=> (S)-2-Acetolactate + NADPH + H+ (R04439, EC 1.1.1.86). Catalysed by ketol-acid reductoisomerase: ilvC.
4) (R)-2,3-Dihydroxy-3-methylbutanoate => 3-Methyl-2-oxobutanoic acid. (R)-2,3-Dihydroxy-3-methylbutanoate <=> 3-Methyl-2-oxobutanoic acid + H2O (R04441, EC 4.2.1.9). Catalysed by dihydroxy-acid dehydratase: ilvD (A5482_002215).
5) 3-Methyl-2-oxobutanoic acid => L-Valine. Reaction R01214.
6) New starting compound: 2-Oxobutanoate => (S)-2-Aceto-2-hydroxybutanoate. Pyruvate + 2-Oxobutanoate <=> (S)-2-Aceto-2-hydroxybutanoate + CO2 (R08648, EC 2.2.1.6). Catalysed by acetolactate synthase I/III small subunit: ilvN.
7) (S)-2-Aceto-2-hydroxybutanoate <=> (R)-3-Hydroxy-3-methyl-2-oxopentanoate (R05069, EC 1.1.1.86). Catalysed by ketol-acid reductoisomerase: ilvC.
8) (R)-3-Hydroxy-3-methyl-2-oxopentanoate <=> (R)-2,3-Dihydroxy-3-methylpentanoate. (R)-2,3-Dihydroxy-3-methylpentanoate + NADP+ <=> (R)-3-Hydroxy-3-methyl-2-oxopentanoate + NADPH + H+ (R05068, EC 1.1.1.86). Catalysed by ketol-acid reductoisomerase: ilvC.
9) (R)-2,3-Dihydroxy-3-methylpentanoate => (S)-3-Methyl-2-oxopentanoic acid. (R)-2,3-Dihydroxy-3-methylpentanoate <=> (S)-3-Methyl-2-oxopentanoic acid + H2O (R05070, EC 4.2.1.9). Catalysed by dihydroxy-acid dehydratase: ilvD.
10) (S)-3-Methyl-2-oxopentanoic acid => L-Isoleucine. Reaction R02199.

Leucine biosynthesis, 2-oxoisovalerate => 2-oxoisocaproate (module M00432, complete in this genome):
1) 3-Methyl-2-oxobutanoic acid + Acetyl-CoA => alpha-Isopropylmalate. alpha-Isopropylmalate + CoA <=> Acetyl-CoA + 3-Methyl-2-oxobutanoic acid + H2O (R01213, EC 2.3.3.13). Catalysed by 2-isopropylmalate synthase: cimA (A5482_008375).
2) alpha-Isopropylmalate <=> (2R,3S)-3-Isopropylmalate. alpha-Isopropylmalate <=> 2-Isopropylmaleate + H2O (R03968, EC 4.2.1.33). Catalysed by 3-isopropylmalate/(R)-2-methylmalate dehydratase large subunit: leuC (A5482_002975); 3-isopropylmalate/(R)-2-methylmalate dehydratase small subunit: leuD (A5482_012760). Then: (2R,3S)-3-Isopropylmalate <=> 2-Isopropylmaleate + H2O (R04001, EC 4.2.1.33). Catalysed by 3-isopropylmalate/(R)-2-methylmalate dehydratase large subunit: leuC; 3-isopropylmalate/(R)-2-methylmalate dehydratase small subunit: leuD.
3) (2R,3S)-3-Isopropylmalate => 4-Methyl-2-oxopentanoate. (2R,3S)-3-Isopropylmalate + NAD+ <=> (2S)-2-Isopropyl-3-oxosuccinate + NADH + H+ (R04426, EC 1.1.1.85). Catalysed by 3-isopropylmalate dehydrogenase: leuB (A5482_004370). Then: 4-Methyl-2-oxopentanoate + CO2 <=> (2S)-2-Isopropyl-3-oxosuccinate (R01652). Non-enzymatic.

Isoleucine biosynthesis, pyruvate => 2-oxobutanoate (module M00535, partly present):
1) Pyruvate => (R)-2-Methylmalate. Reaction R07399.
2) (R)-2-Methylmalate => 2-Methylmaleate. (R)-2-Methylmalate <=> 2-Methylmaleate + H2O (R03896, EC 4.2.1.35). Catalysed by 3-isopropylmalate/(R)-2-methylmalate dehydratase large subunit: leuC; 3-isopropylmalate/(R)-2-methylmalate dehydratase small subunit: leuD.
3) 2-Methylmaleate => D-erythro-3-Methylmalate. 2-Methylmaleate + H2O <=> D-erythro-3-Methylmalate (R03898, EC 4.2.1.35). Catalysed by 3-isopropylmalate/(R)-2-methylmalate dehydratase large subunit: leuC; 3-isopropylmalate/(R)-2-methylmalate dehydratase small subunit: leuD.
4) D-erythro-3-Methylmalate => 2-Oxobutanoate. 2-Oxobutanoate + CO2 + NADH + H+ <=> D-erythro-3-Methylmalate + NAD+ (R00994, EC 1.1.1.85). Catalysed by 3-isopropylmalate dehydrogenase: leuB.

Modules complete in this genome:
  Valine/isoleucine biosynthesis, pyruvate => valine / 2-oxobutanoate => isoleucine (M00019)
  Leucine biosynthesis, 2-oxoisovalerate => 2-oxoisocaproate (M00432)
